Gut microbiome atlas model msp_0898: Citrate cycle (TCA cycle)
Organism: butyrate-producing bacterium SS3/4 - [Clostridium] sp. CAG:81 (metagenomic species pangenome msp_0898)
5 reactions.
The model file names no subsystems; reactions are grouped by the subsystem or pathway that their identifiers have in BiGG, VMH, KEGG or MetaCyc, so a group may be only a fragment of its pathway.

- ATP + Pyruvate + H2CO3 ⇌ ADP + Phosphate + Oxaloacetate + H+ in the cytosol. Pyruvate:carbon-dioxide ligase (ADP-forming) (EC 6.4.1.1), no gene assigned.
- NAD + Isocitrate → NADH + CO2 + 2-Oxoglutarate in the cytosol. Isocitrate:NAD+ oxidoreductase (decarboxylating) (EC 1.1.1.41, 1.1.1.286), no gene assigned.
- CoA + 2-Oxoglutarate + 2 Oxidizedferredoxin → CO2 + 2 H+ + Succinyl-CoA + 2 Reducedferredoxin in the cytosol. 2-oxoglutarate:ferredoxin oxidoreductase (decarboxylating) (EC 1.2.7.3), no gene assigned.
- L-Malate ⇌ H2O + Fumarate in the cytosol. (S)-Malate hydro-lyase (EC 4.2.1.2), no gene assigned.
- Succinate + Q ⇌ Fumarate + QH2 in the cytosol. Succinate:ubiquinone oxidoreductase (EC 1.3.5.1), no gene assigned.